One subsystem of Path2Models BMID000000140967, a genome-scale metabolic model of Thermaerobacter marianensis (strain ATCC 700841 / DSM 12885 / JCM 10246 / 7p75a): 2 reactions and 3 genes.
The model assigns no subsystems; reactions are grouped by the KEGG pathway of their KEGG reaction, so a group may be only a fragment of its pathway. Arrows are two-way because the pipeline did not curate directions.

1. Acetyl-CoA:acetyl-CoA C-acetyltransferase, EC 2.3.1.16, 2.3.1.9
   CoA + acetoacetyl-CoA(4-) ⇌ 2 acetyl-CoA(4-)  (intracellular)
   Genes: Tmar_0274

2. (S)-3-hydroxy-3-methylglutaryl-CoA acetoacetate-lyase (acetyl-CoA-forming), EC 4.1.3.4
   acetoacetate + acetyl-CoA(4-) ⇌ (3S)-3-hydroxy-3-methylglutaryl-CoA(5-)  (intracellular)
   Genes: Tmar_1049 or MetaCyc_GHKT_1085_MONOMER

Genes: Tmar_0274, Tmar_1049, MetaCyc_GHKT_1085_MONOMER

Subsystem: Synthesis and degradation of ketone bodies